1309.331 (emmamglass/Bacterial_Pathogens_GENRE_Database): Biotin metabolism
Organism: Streptococcus mutans
5 reactions and 5 genes.
The model file names no subsystems; reactions are grouped by the subsystem or pathway that their identifiers have in BiGG, VMH, KEGG or MetaCyc, so a group may be only a fragment of its pathway.
Gene identifiers with a prefix, such as bmd:BMD_3695, appear to be sequence matches in KEGG and can belong to other species.

reaction | equation | compartment | EC | gene rule | PMID
rxn16385_c: S-Adenosyl-L-Methionine:Malonyl-Coa O-Methyltransferase | S-Adenosyl-L-methionine + Malonyl-CoA <=> Malonyl-CoA methyl ester + S-Adenosyl-homocysteine | cytosol | 2.1.1.197 | bmd:BMD_3695 | -
rxn00792_c: Biotin:CoA ligase (AMP-forming) | BIOT + ATP => Biotinyl-5-AMP + PPi | cytosol | 6.2.1.11, 6.3.4.10, 6.3.4.11 | wci:WS105_0555 or smut:SMUGS5_07105 | -
rxn06864_c: Biotinyl-5'-AMP:apo-[carboxylase] ligase (AMP-forming) | Apo-[carboxylase] + Biotinyl-5-AMP <=> AMP + 2 H+ + Holo-[carboxylase] | cytosol | 6.3.4.10, 6.3.4.11, 6.3.4.15 | wci:WS105_0555 or smut:SMUGS5_07105 | -
rxn02296_c: 6-Carboxyhyxanoate:CoA ligase (AMP-forming) | Pimelate + ATP + CoA => Pimeloyl-CoA + PPi + AMP + H+ | cytosol | 6.2.1.14 | sgw:D7D53_08650 | -
rxn27785_c: 7,8-Diaminononanoate:carbon-dioxide cyclo-ligase | 7-8-Diaminononanoate + ATP + CO2 => Dethiobiotin + ADP + Phosphate + 3 H+ | cytosol | 6.3.3.3 | sgl:SG1466 | -